OGalacModel (HelgeMonsson/MasterThesis): genome-scale metabolic model of Escherichia coli str. K-12 substr. MG1655
File OGalacModel.xml in the GitHub repository HelgeMonsson/MasterThesis.

The model has 2712 reactions, 1877 metabolites and 1515 genes. Metabolites by compartment: cytosol 1071, periplasm 465, extracellular space 341.
The model file names no subsystems; reactions are grouped by the subsystem or pathway that their identifiers have in BiGG, VMH, KEGG or MetaCyc, so a group may be only a fragment of its pathway.

Subsystems (reactions, genes):
- Transport, Inner Membrane: 366, 299
- Exchange and demand reactions: 331, 0
- Transport, Outer Membrane Porin: 276, 9
- Glycerophospholipid metabolism: 248, 26
- Alternate Carbon Metabolism: 232, 231
- Cofactor and Prosthetic Group Biosynthesis: 221, 186
- Nucleotide Salvage Pathway: 150, 99
- Cell Envelope Biosynthesis: 138, 58
- Inorganic Ion Transport and Metabolism: 118, 86
- Lipopolysaccharide Biosynthesis / Recycling: 72, 59
- Transport, Outer Membrane: 57, 27
- Oxidative Phosphorylation: 52, 103
- Membrane Lipid Metabolism: 43, 17
- Arginine and proline metabolism: 39, 41
- Murein Recycling: 38, 40
- Purine and Pyrimidine Biosynthesis: 29, 25
- Tyrosine, Tryptophan, and Phenylalanine Metabolism: 24, 24
- Glycolysis / Gluconeogenesis: 23, 36
- Threonine and Lysine Metabolism: 20, 26
- Methionine Metabolism: 19, 20
- Glycine and Serine Metabolism: 18, 20
- Nitrogen metabolism: 17, 19
- Valine, leucine, and isoleucine metabolism: 16, 16
- Murein Biosynthesis: 15, 19
- Citric Acid Cycle: 14, 22
- Cysteine Metabolism: 14, 27
- Pentose phosphate pathway: 12, 14
- Pyruvate metabolism: 10, 37
- Histidine metabolism: 10, 9
- Methylglyoxal Metabolism: 9, 10
- Alanine and Aspartate Metabolism: 9, 13
- Folate Metabolism: 9, 10
- Reactions with no subsystem: 8, 14
- Anaplerotic Reactions: 8, 10
- Metabolite Repair: 8, 2
- Intracellular demand: 6, 0
- Glutamate metabolism: 6, 9
- Glyoxylate Metabolism: 5, 4
- Biomass and maintenance functions: 4, 2
- Alternate Carbon: 2, 1
- ROS Detoxification: 2, 4
- Transport: 2, 2
- Benzoate degradation: 1, 1
- Riboflavin metabolism: 1, 3
- Glycine, serine and threonine metabolism: 1, 1
- Alternate Carbon and Nitrogen source, Amines and Polyamines Metabolism: 1, 1
- Other Amino Acid Metabolism: 1, 1
- Sulfite metabolism: 1, 3
- Iron uptake and metabolism: 1, 3
- Glutathione metabolism: 1, 1
- Butanoate metabolism: 1, 2
- Selenoamino acid metabolism: 1, 1
- Cofactor and Prosthetic Group Metabolism: 1, 4
- Nucleotides and nucleic acids: 1, 0

Biomass reaction E. coli biomass objective function (iML1515) - WT - with 75.37 GAM estimate: 0.000223 10-Formyltetrahydrofolate [cytosol] + 0.000223 2-Demethylmenaquinol 8 [cytosol] + 2.5e-05 [2Fe-2S] iron-sulfur cluster [cytosol] + 0.000248 [4Fe-4S] iron-sulfur cluster [cytosol] + 0.000223 5-Methyltetrahydrofolate [cytosol] + 0.000279 Acetyl-CoA [cytosol] + 0.000223 Adenosylcobalamin [cytosol] + 0.499149 L-Alanine [cytosol] + 0.000223 S-Adenosyl-L-methionine [cytosol] + 0.28742 L-Arginine [cytosol] + 0.234232 L-Asparagine [cytosol] + 0.234232 L-Aspartate [cytosol] + 75.5522 ATP [cytosol] + 2e-06 Biotin [cytosol] + 0.004952 Calcium [cytosol] + 0.000223 Chorismate [cytosol] + 0.004952 Chloride [cytosol] + 0.002944 Cardiolipin (tetrahexadecanoyl, n-C16:0) [periplasm] + 0.00229 Cardiolipin (tetrahexadec-9-enoyl, n-C16:1) [periplasm] + 0.00118 Cardiolipin (tetraoctadec-11-enoyl, n-C18:1) [periplasm] + 0.000168 Coenzyme A [cytosol] + 2.4e-05 Co2+ [cytosol] + 0.008151 Core oligosaccharide lipid A [extracellular space] + 0.129799 CTP [cytosol] + 0.000674 Copper [cytosol] + 0.088988 L-Cysteine [cytosol] + 0.024805 DATP [cytosol] + 0.025612 DCTP [cytosol] + 0.025612 DGTP [cytosol] + 0.024805 DTTP [cytosol] + 0.000223 Enterochelin [cytosol] + 0.000223 Flavin adenine dinucleotide oxidized [cytosol] + 0.006388 Fe2+ [cytosol] + 0.007428 Fe3+ [cytosol] + 0.255712 L-Glutamine [cytosol] + 0.255712 L-Glutamate [cytosol] + 0.595297 Glycine [cytosol] + 0.154187 Glycogen [cytosol] + 0.000223 Reduced glutathione [cytosol] + 0.209121 GTP [cytosol] + 70.0288 H2O [cytosol] + 0.000223 Heme O [cytosol] + 0.092056 L-Histidine [cytosol] + 0.282306 L-Isoleucine [cytosol] + 0.18569 Potassium [cytosol] + 0.437778 L-Leucine [cytosol] + 3e-06 Lipoate (protein bound) [cytosol] + 0.333448 L-Lysine [cytosol] + 3.1e-05 Malonyl CoA [cytosol] + 0.149336 L-Methionine [cytosol] + 0.008253 Magnesium [cytosol] + 0.000223 5,10-Methylenetetrahydrofolate [cytosol] + 0.000658 Manganese [cytosol] + 7e-06 Molybdate [cytosol] + 7e-06 Molybdopterin cytosine dinucleotide [cytosol] + 7e-06 Molybdopterin guanine dinucleotide [cytosol] + 0.000223 Menaquinol 8 [cytosol] + 0.001345 Two linked disacharide tripeptide murein units (uncrosslinked, middle of chain) [periplasm] + 0.000605 Two disacharide linked murein units, tripeptide crosslinked tetrapeptide (A2pm->D-ala) (middle of chain) [periplasm] + 0.005381 Two linked disacharide tetrapeptide murein units (uncrosslinked, middle of chain) [periplasm] + 0.005448 Two disacharide linked murein units, tetrapeptide corsslinked tetrapeptide (A2pm->D-ala) (middle of chain) [periplasm] + 0.000673 Three disacharide linked murein units (tetrapeptide crosslinked tetrapeptide (A2pm->D-ala) & tetrapeptide corsslinked tetrapeptide (A2pm->D-ala)) (middle of chain) [periplasm] + 0.001787 Nicotinamide adenine dinucleotide [cytosol] + 4.5e-05 Nicotinamide adenine dinucleotide - reduced [cytosol] + 0.000112 Nicotinamide adenine dinucleotide phosphate [cytosol] + 0.000335 Nicotinamide adenine dinucleotide phosphate - reduced [cytosol] + 0.012379 Ammonium [cytosol] + 0.000307 Nickel [cytosol] + 0.044164 Phosphatidylethanolamine (dihexadecanoyl, n-C16:0) [periplasm] + 0.03435 Phosphatidylethanolamine (dihexadec-9enoyl, n-C16:1) [periplasm] + 0.017704 Phosphatidylethanolamine (dioctadec-11-enoyl, n-C18:1) [periplasm] + 0.010599 Phosphatidylglycerol (dihexadecanoyl, n-C16:0) [periplasm] + 0.008244 Phosphatidylglycerol (dihexadec-9-enoyl, n-C16:1) [periplasm] + 0.004249 Phosphatidylglycerol (dioctadec-11-enoyl, n-C18:1) [periplasm] + 0.180021 L-Phenylalanine [cytosol] + 0.000223 Protoheme [cytosol] + 0.214798 L-Proline [cytosol] + 0.03327 Putrescine [cytosol] + 0.000223 Pyridoxal 5'-phosphate [cytosol] + 0.000223 Ubiquinol-8 [cytosol] + 0.000223 Riboflavin [cytosol] + 0.209684 L-Serine [cytosol] + 0.000223 Siroheme [cytosol] + 0.004126 Sulfate [cytosol] + 0.006744 Spermidine [cytosol] + 9.8e-05 Succinyl-CoA [cytosol] + 0.000223 5,6,7,8-Tetrahydrofolate [cytosol] + 0.000223 Thiamine diphosphate [cytosol] + 0.246506 L-Threonine [cytosol] + 0.055234 L-Tryptophan [cytosol] + 0.133993 L-Tyrosine [cytosol] + 5.5e-05 Undecaprenyl diphosphate [cytosol] + 0.140101 UTP [cytosol] + 0.411184 L-Valine [cytosol] + 0.000324 Zinc [cytosol] => 75.3772 ADP [cytosol] + 75.3772 H+ [cytosol] + 75.3732 Phosphate [cytosol] + 0.749831 Diphosphate [cytosol]

Biomass reaction E. coli biomass objective function (iML1515) - core - with 75.37 GAM estimate: 0.000223 10-Formyltetrahydrofolate [cytosol] + 2.6e-05 [2Fe-2S] iron-sulfur cluster [cytosol] + 0.000223 2-Octaprenyl-6-hydroxyphenol [cytosol] + 0.00026 [4Fe-4S] iron-sulfur cluster [cytosol] + 0.513689 L-Alanine [cytosol] + 0.000223 S-Adenosyl-L-methionine [cytosol] + 0.295792 L-Arginine [cytosol] + 0.241055 L-Asparagine [cytosol] + 0.241055 L-Aspartate [cytosol] + 75.5522 ATP [cytosol] + 2e-06 Biotin [cytosol] + 0.005205 Calcium [cytosol] + 0.005205 Chloride [cytosol] + 0.000576 Coenzyme A [cytosol] + 2.5e-05 Co2+ [cytosol] + 0.133508 CTP [cytosol] + 0.000709 Copper [cytosol] + 0.09158 L-Cysteine [cytosol] + 0.026166 DATP [cytosol] + 0.027017 DCTP [cytosol] + 0.027017 DGTP [cytosol] + 0.026166 DTTP [cytosol] + 0.000223 Flavin adenine dinucleotide oxidized [cytosol] + 0.006715 Fe2+ [cytosol] + 0.007808 Fe3+ [cytosol] + 0.26316 L-Glutamine [cytosol] + 0.26316 L-Glutamate [cytosol] + 0.612638 Glycine [cytosol] + 0.215096 GTP [cytosol] + 70.0288 H2O [cytosol] + 0.094738 L-Histidine [cytosol] + 0.290529 L-Isoleucine [cytosol] + 0.195193 Potassium [cytosol] + 0.019456 KDO(2)-lipid IV(A) [extracellular space] + 0.450531 L-Leucine [cytosol] + 0.343161 L-Lysine [cytosol] + 0.153686 L-Methionine [cytosol] + 0.008675 Magnesium [cytosol] + 0.000223 5,10-Methylenetetrahydrofolate [cytosol] + 0.000691 Manganese [cytosol] + 7e-06 Molybdate [cytosol] + 0.013894 Two disacharide linked murein units, pentapeptide crosslinked tetrapeptide (A2pm->D-ala) (middle of chain) [periplasm] + 0.001831 Nicotinamide adenine dinucleotide [cytosol] + 0.000447 Nicotinamide adenine dinucleotide phosphate [cytosol] + 0.013013 Ammonium [cytosol] + 0.000323 Nickel [cytosol] + 0.063814 Phosphatidylethanolamine (dihexadecanoyl, n-C16:0) [periplasm] + 0.075214 Phosphatidylethanolamine (dihexadec-9enoyl, n-C16:1) [periplasm] + 0.185265 L-Phenylalanine [cytosol] + 0.000223 Protoheme [cytosol] + 0.221055 L-Proline [cytosol] + 0.000223 Pyridoxal 5'-phosphate [cytosol] + 0.000223 Riboflavin [cytosol] + 0.215792 L-Serine [cytosol] + 0.000223 Siroheme [cytosol] + 0.004338 Sulfate [cytosol] + 9.8e-05 Succinyl-CoA [cytosol] + 0.000223 5,6,7,8-Tetrahydrofolate [cytosol] + 0.000223 Thiamine diphosphate [cytosol] + 0.253687 L-Threonine [cytosol] + 0.056843 L-Tryptophan [cytosol] + 0.137896 L-Tyrosine [cytosol] + 5.5e-05 Undecaprenyl diphosphate [cytosol] + 0.144104 UTP [cytosol] + 0.423162 L-Valine [cytosol] + 0.000341 Zinc [cytosol] => 75.3772 ADP [cytosol] + 75.3772 H+ [cytosol] + 75.3732 Phosphate [cytosol] + 0.773903 Diphosphate [cytosol]